One subsystem of KBase model GCF_000011465.1, a genome-scale metabolic model of Prochlorococcus marinus subsp. pastoris str. CCMP1986: 49 reactions and 38 genes.
The model file names no subsystems; reactions are grouped by the subsystem or pathway that their identifiers have in BiGG, VMH, KEGG or MetaCyc, so a group may be only a fragment of its pathway.

1. Uroporphyrinogen I carboxy-lyase, EC 4.1.1.37
   4 H+ + UroporphyrinogenI ⇌ 4 CO2 + CoproporphyrinogenI  (cytosol)
   Genes: TX50_RS03110

2. S-Adenosyl-L-methionine:precorrin-4 C20-methyltransferase, EC 2.1.1.130
   S-Adenosyl-L-methionine + Precorrin 2 ⇌ S-Adenosyl-homocysteine + H+ + Precorrin 3A  (cytosol)
   Genes: TX50_RS02095

3. cobalt-precorrin-4 methyltransferase, EC 2.1.1.133
   S-Adenosyl-L-methionine + Cobalt-precorrin 4 ⇌ S-Adenosyl-homocysteine + H+ + Cobalt-precorrin 5  (cytosol)
   Genes: TX50_RS02470

4. S-Adenosyl-L-methionine:1-precorrin-6Y C5,15-methyltransferase (C-12-decarboxylating), EC 2.1.1.132
   2 S-Adenosyl-L-methionine + Precorrin 6B ⇌ CO2 + 2 S-Adenosyl-homocysteine + 2 H+ + Precorrin 8  (cytosol)
   Genes: TX50_RS06815 or TX50_RS06815

5. S-adenosyl-L-methionine:precorrin-4 C11 methyltransferase, EC 2.1.1.133
   S-Adenosyl-L-methionine + Precorrin 4 ⇌ S-Adenosyl-homocysteine + H+ + Precorrin 5  (cytosol)
   Genes: TX50_RS02470

6. S-Adenosyl-L-methionine:precorrin-3B C17-methyltransferase, EC 2.1.1.131
   S-Adenosyl-L-methionine + Precorrin 3B ⇌ S-Adenosyl-homocysteine + 2 H+ + Precorrin 4  (cytosol)
   Genes: TX50_RS08175

7. precorrin-3B C17-methyltransferase, EC 2.1.1.131
   S-Adenosyl-L-methionine + Cobalt-precorrin 3 ⇌ S-Adenosyl-homocysteine + Cobalt-precorrin 4  (cytosol)
   Genes: TX50_RS08175

8. S-adenosyl-L-methionine:precorrin-7 C15-methyltransferase (C-12-decarboxylating), EC 2.1.1.196
   S-Adenosyl-L-methionine + Cobalt-precorrin 7 ⇌ CO2 + S-Adenosyl-homocysteine + Cobalt-precorrin 8  (cytosol)
   Genes: TX50_RS06815

9. rxn07588, EC 2.1.1.-, 2.1.1.132
   S-Adenosyl-L-methionine + Cobalt-precorrin 6B ⇌ S-Adenosyl-homocysteine + H+ + Cobalt-precorrin 7  (cytosol)
   Genes: TX50_RS06815

10. S-adenosyl-L-methionine:magnesium-protoporphyrin-IX O-methyltransferase, EC 2.1.1.11
   S-Adenosyl-L-methionine + Mg-protoporphyrin IX ⇌ S-Adenosyl-homocysteine + Mg-Protoporphyrin IX 13-monomethyl ester  (cytosol)
   Genes: TX50_RS00875

11. magnesium-protoporphyrin-IX 13-monomethyl ester,NADPH:oxygen oxidoreductase (hydroxylating), EC 1.14.13.81
   NADPH + O2 + H+ + Mg-Protoporphyrin IX 13-monomethyl ester ⇌ H2O + NADP + 13(1)-Hydroxy-Mg-protoporphyrin IX 13-monomethyl ester  (cytosol)
   Genes: TX50_RS04515

12. magnesium-protoporphyrin-IX 13-monomethyl ester,NADPH:oxygen oxidoreductase (hydroxylating), EC 1.14.13.81
   NADPH + O2 + H+ + 13(1)-Hydroxy-Mg-protoporphyrin IX 13-monomethyl ester ⇌ 2 H2O + NADP + 13(1)-Oxo-Mg-protoporphyrin IX 13-monomethyl ester  (cytosol)
   Genes: TX50_RS04515

13. magnesium-protoporphyrin-IX 13-monomethyl ester,NADPH:oxygen oxidoreductase (hydroxylating), EC 1.14.13.81
   NADPH + O2 + 13(1)-Oxo-Mg-protoporphyrin IX 13-monomethyl ester ⇌ 2 H2O + NADP + Divinylprotochlorophyllide  (cytosol)
   Genes: TX50_RS04515

14. chlorophyllide-a:NADP+ 7,8-oxidoreductase, EC 1.3.1.33
   NADP + Divinyl chlorophyllide a ⇌ NADPH + H+ + Divinylprotochlorophyllide  (cytosol)
   Genes: TX50_RS07300 and TX50_RS03365 and TX50_RS02900

15. precorrin-8X methylmutase, EC 5.4.1.2, 5.4.99.60
   2 H+ + Cobalt-precorrin 8 ⇌ Cobyrinate  (cytosol)
   Genes: TX50_RS08800

16. cobyrinate:L-glutamine amido-ligase (ADP-forming), EC 6.3.5.11
   2 H2O + 2 ATP + 2 L-Glutamine + Cobyrinate ⇌ 2 ADP + 2 Phosphate + 2 L-Glutamate + 2 H+ + Cob(II)yrinate diamide  (cytosol)
   Genes: TX50_RS05755

17. L-Glutamate:tRNA(Glu) ligase (AMP-forming), EC 6.1.1.17, 6.1.1.24
   ATP + L-Glutamate + tRNA-Glu → PPi + AMP + H+ + L-Glutamyl-tRNA-Glu  (cytosol)
   Genes: TX50_RS02540

18. L-glutamate-semialdehyde: NADP+ oxidoreductase(L-glutamyl-tRNA(Glu)-forming), EC 1.2.1.70
   NADPH + H+ + L-Glutamyl-tRNA-Glu ⇌ NADP + L-Glutamate1-semialdehyde + tRNA-Glu  (cytosol)
   Genes: TX50_RS04105

19. (S)-4-Amino-5-oxopentanoate 4,5-aminomutase, EC 5.4.3.8
   5-Aminolevulinate ⇌ L-Glutamate1-semialdehyde  (cytosol)
   Genes: TX50_RS02605

20. adenosylcobyric acid synthase (glutamine-hydrolysing), EC 6.3.5.10
   4 H2O + 4 ATP + 4 L-Glutamine + Adenosyl cobyrinate diamide ⇌ 4 ADP + 4 Phosphate + 4 L-Glutamate + 4 H+ + Adenosylcobyric acid  (cytosol)
   Genes: TX50_RS06255

21. adenosylcobyric acid:(R)-1-aminopropan-2-yl phosphate ligase, EC 6.3.1.10
   ATP + (R)-1-Aminopropan-2-yl phosphate + Adenosylcobyric acid ⇌ ADP + Phosphate + H+ + Adenosyl cobinamide phosphate  (cytosol)
   Genes: TX50_RS07060

22. Adenosyl cobinamide phosphate guanyltransferase, EC 2.7.7.62
   GTP + Adenosyl cobinamide phosphate → PPi + H+ + Adenosylcobinamide-GDP  (cytosol)

23. Adenosylcobalamin 5'-phosphate synthase, EC 2.7.8.26
   alpha-Ribazole + Adenosylcobinamide-GDP ⇌ H+ + GMP + Calomide  (cytosol)
   Genes: TX50_RS01400

24. adenosylcobyric acid:(R)-1-aminopropan-2-ol ligase (ADP-forming), EC 6.3.1.10
   ATP + 1-Aminopropan-2-ol + Adenosylcobyric acid ⇌ ADP + Phosphate + H+ + Adenosyl cobinamide  (cytosol)
   Genes: TX50_RS07060

25. ATP:cobinamide Cobeta-adenosyltransferase, EC 2.5.1.17
   ATP + H+ + Cobinamide ⇌ Triphosphate + Adenosyl cobinamide  (cytosol)
   Genes: TX50_RS02805 and TX50_RS08405

26. ATP:cob(I)yrinic acid-a,c-diamide Cobeta-adenosyltransferase, EC 2.5.1.17
   ATP + H+ + Cob(I)yrinate diamide ⇌ Triphosphate + Adenosyl cobyrinate diamide  (cytosol)
   Genes: TX50_RS02805 and TX50_RS08405

27. Adenosyl cobinamide kinase, EC 2.7.1.156
   ATP + Adenosyl cobinamide → ADP + H+ + Adenosyl cobinamide phosphate  (cytosol)

28. Precorrin 8X 11,12-methylmutase, EC 5.4.1.2, 5.4.99.61
   3 H+ + Precorrin 8 ⇌ Hydrogenobyrinate  (cytosol)
   Genes: TX50_RS08800

29. 5-aminolevulinate hydro-lyase (adding 5-aminolevulinate and cyclizing; porphobilinogen-forming), EC 4.2.1.24
   2 5-Aminolevulinate → 2 H2O + H+ + Porphobilinogen  (cytosol)
   Genes: TX50_RS01110

30. porphobilinogen:(4-[2-carboxyethyl]-3-[carboxymethyl]pyrrol-2-yl)methyltransferase (hydrolysing), EC 2.5.1.61, 4.3.1.8
   H2O + 4 Porphobilinogen → 4 NH3 + Hydroxymethylbilane  (cytosol)
   Genes: TX50_RS02665

31. Hydroxymethylbilane hydro-lyase(cyclizing), EC 4.2.1.75
   Hydroxymethylbilane ⇌ H2O + UroporphyrinogenIII  (cytosol)
   Genes: TX50_RS00595

32. Uroporphyrinogen-III carboxy-lyase, EC 4.1.1.37
   4 H+ + UroporphyrinogenIII ⇌ 4 CO2 + CoproporphyrinogenIII  (cytosol)
   Genes: TX50_RS03110

33. Coproporphyrinogen:oxygen oxidoreductase(decarboxylating), EC 1.3.3.3
   O2 + 2 H+ + CoproporphyrinogenIII ⇌ 2 H2O + 2 CO2 + ProtoporphyrinogenIX  (cytosol)
   Genes: TX50_RS07035 or TX50_RS08470

34. Protoporphyrinogen-IX:oxygen oxidoreductase, EC 1.3.3.4
   3 O2 + 2 ProtoporphyrinogenIX → 6 H2O + 2 Protoporphyrin  (cytosol)

35. Magnesium-protoporphyrin IX chelatase, EC 6.6.1.1
   H2O + ATP + Mg + Protoporphyrin ⇌ ADP + Phosphate + 3 H+ + Mg-protoporphyrin IX  (cytosol)
   Genes: TX50_RS05670 or TX50_RS04450 or TX50_RS01495

36. protoheme ferro-lyase (protoporphyrin-forming), EC 4.99.1.1
   Protoporphyrin + Fe2+ ⇌ Heme + 2 H+  (cytosol)
   Genes: TX50_RS02815

37. protoheme IX farnesyltransferase, EC 2.5.1.-
   H2O + Heme + Farnesyldiphosphate ⇌ PPi + H+ + hemeO  (cytosol)
   Genes: TX50_RS02410

38. L-threonine-O-3-phosphate carboxy-lyase, EC 4.1.1.81
   H+ + L-Threonine phosphate → CO2 + (R)-1-Aminopropan-2-yl phosphate  (cytosol)
   Genes: TX50_RS01025

39. Nicotinate-nucleotide:dimethylbenzimidazole phospho-D-ribosyltransferase, EC 2.4.2.21
   Nicotinate ribonucleotide + Dimethylbenzimidazole ⇌ H+ + Niacin + alpha-Ribazole 5'-phosphate  (cytosol)
   Genes: TX50_RS02365

40. alpha-ribazole 5-phosphate phosphatase, EC 3.1.3.73
   H2O + alpha-Ribazole 5'-phosphate → Phosphate + alpha-Ribazole  (cytosol)

41. precorrin-6Y:NADP+ oxidoreductase, EC 1.3.1.54
   NADP + Precorrin 6B ⇌ NADPH + H+ + Precorrin 6A  (cytosol)
   Genes: TX50_RS02705

42. precorrin-6A reductase, EC 1.3.1.54
   NADPH + H+ + Cobalt-precorrin 6 ⇌ NADP + Cobalt-precorrin 6B  (cytosol)
   Genes: TX50_RS02705

43. S-Adenosyl-L-methionine:uroporphyrin-III C-methyltransferase, EC 1.3.1.76
   NAD + Precorrin 2 → NADH + 2 H+ + Sirohydrochlorin  (cytosol)

44. sirohydrochlorin cobalt-lyase, EC 4.99.1.3
   Co2+ + Sirohydrochlorin ⇌ 2 H+ + Cobalt-precorrin 2  (cytosol)
   Genes: TX50_RS03425

45. S-Adenosyl-L-methionine:uroporphyrin-III C-methyltransferase, EC 4.99.1.4
   Sirohydrochlorin + Fe2+ → 2 H+ + Siroheme  (cytosol)

46. Fe(II):oxygen oxidoreductase, EC 1.16.3.1
   2 H2O + 4 fe3 → O2 + 4 H+ + 4 Fe2+  (cytosol)

47. ATP-dependent ferredoxin:protochlorophyllide-a 7,8-oxidoreductase, EC 1.18.-.-, 1.3.7.7
   H2O + ATP + H+ + Protochlorophyllide ⇌ ADP + Phosphate + Chlorophyllide  (cytosol)
   Genes: TX50_RS02915 or TX50_RS02910 or TX50_RS02905

48. chlorophyllide-a:phytyl-diphosphate phytyltransferase, EC 2.5.1.62
   H+ + Chlorophyllide + Phytyl diphosphate ⇌ PPi + Chlorophyll a  (cytosol)
   Genes: TX50_RS02310

49. Chlorophyllide-a:NADP+ 7,8-oxidoreductase, EC 1.3.1.33
   NADP + Chlorophyllide ⇌ NADPH + H+ + Protochlorophyllide  (cytosol)
   Genes: TX50_RS07300 and TX50_RS02900 and TX50_RS03365

Subsystem: Porphyrin and chlorophyll metabolism